SRR9206489.asm1 (Gibbons-Lab/2021_microbiome_course_data): Amino Acid Metabolism
Organism: an organism or community that the file does not name
31 reactions and 21 genes.
The model file names no subsystems; reactions are grouped by the subsystem or pathway that their identifiers have in BiGG, VMH, KEGG or MetaCyc, so a group may be only a fragment of its pathway.

- (S)-2-Acetolactate -> 2-Oxo-3-hydroxyisovalerate in the cytosol. 2-Acetolactate methylmutase, encoded by k141_103_240.
- (R)-2,3-Dihydroxy-3-methylbutanoate + NADP+ <-> 2-Oxo-3-hydroxyisovalerate + H+ + NADPH in the cytosol. (R)-2,3-Dihydroxy-3-methylbutanoate:NADP+ oxidoreductase, encoded by k141_103_240.
- 2 methylbutyraldehyde + H2O + NAD+ <-> 2 methyl butanoic acid + 2 H+ + NADH in the cytosol. 2 methylbutanal dehydrogenase acid forming, no gene assigned.
- (S)-2-Acetolactate + Thiamine diphosphate <-> Hydroxy ethyl Thiamin diphosphate + Pyruvate in the cytosol. Acetolactate synthase (EC 2.2.1.6), encoded by k141_103_243.
- O-Acetyl-L-serine + Reduced thioredoxin + Thiosulfate -> Acetate + L-Cysteine + Sulfite + Oxidized thioredoxin + H+ in the cytosol. O3-Acetyl-L-serine acetate-lyase (adding hydrogen sulfide), encoded by k141_13_7.
- 2-Oxoglutarate + L-Cysteine -> L-Glutamate + Mercaptopyruvate in the cytosol. Aspartate transaminase, encoded by k141_60_11.
- L-Alanine + H2O + NAD+ -> H+ + NADH + Ammonium + Pyruvate in the cytosol. L-alanine dehydrogenase (EC 1.4.1.1), encoded by k141_100_43.
- 4-Phospho-L-aspartate + NADPH + H+ <-> L-Aspartate 4-semialdehyde + NADP+ + Phosphate in the cytosol. Aspartate-semialdehyde dehydrogenase, encoded by k141_67_65.
- L-Aspartate 4-semialdehyde + H+ + NADPH + Putrescine -> Carboxyspermidine + H2O + NADP+ in the cytosol. Carboxyspermidine dehydrogenase (EC 1.5.1.43), encoded by k141_105_59.
- Carboxyspermidine + H+ -> CO2 + Spermidine in the cytosol. Carboxynorspermidine decarboxylase (EC 4.1.1.96), encoded by k141_53_133.
- 2 ATP + L-Glutamine + H2O + Bicarbonate -> 2 ADP + Carbamoyl phosphate + L-Glutamate + 2 H+ + Phosphate in the cytosol. Carbamoyl-phosphate synthase (glutamine-hydrolysing), encoded by k141_50_21 and k141_50_22.
- D-Erythrose 4-phosphate + H2O + Phosphoenolpyruvate -> 2-Dehydro-3-deoxy-D-arabino-heptonate 7-phosphate + Phosphate in the cytosol. 3-deoxy-D-arabino-heptulosonate 7-phosphate synthetase, encoded by k141_47_100.
- Acetyl-CoA + 2-Oxoglutarate + H2O + 2 H+ -> CoA + 2 Hydroxybutane 1 2 4 tricarboxylate C7H7O7 in the cytosol. Homocitrate synthase, encoded by k141_28_55 or k141_28_58.
- 3-Carboxy-2-hydroxy-4-methylpentanoate + NAD+ -> (2S)-2-isopropyl-3-oxosuccinate + H+ + NADH in the cytosol. 3-isopropylmalate dehydrogenase, encoded by k141_28_54.
- (2S)-2-isopropyl-3-oxosuccinate + H+ -> 4-Methyl-2-oxopentanoate + CO2 in the cytosol. (2S)-2-isopropyl-3-oxosuccinate decarboxylation (spontaneous), no gene assigned.
- L-Arogenate + Oxaloacetate <-> L-Aspartate + Prephenate + H+ in the cytosol. L-Aspartate 2-oxoglutarate aminotransferase, encoded by k141_50_11.
- L-Aspartate + ATP + L-Citrulline -> AMP + N(omega)-(L-Arginino)succinate + Diphosphate + H+ in the cytosol. Argininosuccinate synthase, reversible, encoded by k141_7_81.
- LL-2,6-Diaminoheptanedioate + 2-Oxoglutarate -> L-Glutamate + H2O + H+ + 2,3,4,5-Tetrahydrodipicolinate in the cytosol. LL-diaminopimelate aminotransferase (EC 2.6.1.83), encoded by k141_50_11.
- L-Histidinol + NAD+ -> H+ + L-Histidinal + NADH in the cytosol. L-Histidinol NAD oxidoreductase, encoded by k141_72_63.
- H2O + L-Histidinal + NAD+ -> 2 H+ + L-Histidine + NADH in the cytosol. L-Histidinal NAD oxidoreductase, encoded by k141_72_63.
- H2O + 1-(5-Phosphoribosyl)-ATP -> Diphosphate + 1-(5-Phosphoribosyl)-AMP + H+ in the cytosol. Phosphoribosyl-ATP pyrophosphatase, encoded by k141_57_134.
- 2-Methylbutanoyl-CoA + Phosphate -> 2 methylbutanoyl p + CoA in the cytosol. 2 oxobutanoyl coa phosphotransacetylation, encoded by k141_67_11.
- 2 methylbutanoyl p + ADP -> 2 methyl butanoic acid + ATP in the cytosol. 2 methylbutanoyl p acyl kinase, encoded by k141_67_10.
- Isovaleryl-CoA + Phosphate -> CoA + Isovaleryl phosphate in the cytosol. Isovaleryl coa phosphotransacetylation, encoded by k141_67_11.
- ADP + Isovaleryl phosphate -> 3 methylbutanoic acid + ATP in the cytosol. Isovaleryl p acyl kinase, encoded by k141_67_10.
- Isobutyryl-CoA + Phosphate -> CoA + Isobutyryl phosphate in the cytosol. Isobutyryl phosphotransacetylase, encoded by k141_67_11.
- ADP + Isobutyryl phosphate -> 2 methylpropanoic acid + ATP in the cytosol. Isobutyryl p acyl kinase, encoded by k141_67_10.
- 2 methylpropanoic acid [cytosol] + H+ [cytosol] <-> 2 methylpropanoic acid [extracellular space] + H+ [extracellular space]. 2 methylpropanoic acid transport H symport, no gene assigned.
- H2O + L-Threonine O-3-phosphate <-> Phosphate + L-Threonine in the cytosol. Phospho-threonine phosphatase, no gene assigned.
- ATP + Shikimate -> ADP + Shikimate 5-phosphate + H+ in the cytosol. Shikimate kinase, encoded by k141_121_25.
- L-Homoserine + O-Phospho-L-serine -> O-Phospho-L-homoserine + L-Serine in the cytosol. Phosphoserine:homoserine phosphotransferase, no gene assigned.